EMBL GEMs Corynebacterium kroppenstedtii DSM 44385: Transport, Outer Membrane Porin
Organism: Corynebacterium kroppenstedtii DSM 44385
35 reactions.
The model file names no subsystems; reactions are grouped by the subsystem or pathway that their identifiers have in BiGG, VMH, KEGG or MetaCyc, so a group may be only a fragment of its pathway.

reaction | equation | compartment | EC | gene rule | PMID
3PEPTtex: LalaDgluMdap (tripeptide) transport via diffusion (extracellular to periplasm) | L-alanine-D-glutamate-meso-2,6-diaminoheptanedioate [extracellular space] <-> L-alanine-D-glutamate-meso-2,6-diaminoheptanedioate [periplasm] | several | - | - | -
4PEPTtex: LalaDgluMdapDala (pentapeptide) transport via diffusion (extracellular to periplasm) | L-alanine-D-glutamate-meso-2,6-diaminoheptanedioate-D-alanine [extracellular space] <-> L-alanine-D-glutamate-meso-2,6-diaminoheptanedioate-D-alanine [periplasm] | several | - | - | -
ABUTtex: 4-aminobutyrate transport via diffusion (extracellular to periplasm) | 4-Aminobutanoate [extracellular space] <-> 4-Aminobutanoate [periplasm] | several | - | - | -
ADEtex: Adenine transport via diffusion (extracellular to periplasm) | Adenine [extracellular space] <-> Adenine [periplasm] | several | - | - | -
AGMtex: Agmatine transport via diffusion (extracellular to periplasm) | Agmatine [extracellular space] <-> Agmatine [periplasm] | several | - | - | -
ANHGMtex: GlcNAc-anhMurNAc transport via diffusion (extracellular to periplasm) | N-Acetyl-D-glucosamine(anhydrous)N-Acetylmuramic acid [extracellular space] <-> N-Acetyl-D-glucosamine(anhydrous)N-Acetylmuramic acid [periplasm] | several | - | - | -
ASPtex: L-aspartate transport via diffusion (extracellular to periplasm) | L-Aspartate [extracellular space] <-> L-Aspartate [periplasm] | several | - | - | -
CA2tex: Calcium (Ca+2) transport via diffusion (extracellular to periplasm) | Calcium [extracellular space] <-> Calcium [periplasm] | several | 3.6.3.8 | - | -
CLtex: Chloride (Cl-1) transport via diffusion (extracellular to periplasm) | Chloride [extracellular space] <-> Chloride [periplasm] | several | - | - | -
CRNtex: L-carnitine transport via diffusion (extracellular to periplasm) | L-Carnitine [extracellular space] <-> L-Carnitine [periplasm] | several | - | - | -
D_LACtex: D-lactate transport via diffusion (extracellular to periplasm) | D-Lactate [extracellular space] <-> D-Lactate [periplasm] | several | - | - | -
ETHAtex: Ethanolamine transport via diffusion (extracellular) | Ethanolamine [extracellular space] <-> Ethanolamine [periplasm] | several | - | - | -
F6Ptex: Fructose 6-phosphate transport via diffusion (extracellular to periplasm) | D-Fructose 6-phosphate [extracellular space] <-> D-Fructose 6-phosphate [periplasm] | several | - | - | -
FALDtex: Formaldehyde transport via diffusion (extracellular to periplasm) | Formaldehyde [extracellular space] <-> Formaldehyde [periplasm] | several | - | - | -
G3PCtex: Glycero-3-phosphocholine transport via diffusion (extracellular to periplasm) | Sn-Glycero-3-phosphocholine [extracellular space] <-> Sn-Glycero-3-phosphocholine [periplasm] | several | - | - | -
G3PEtex: Glycero-3-phosphoethanolamine transport via diffusion (extracellular to periplasm) | Sn-Glycero-3-phosphoethanolamine [extracellular space] <-> Sn-Glycero-3-phosphoethanolamine [periplasm] | several | - | - | -
G3PItex: Glycero-3-phospho-1-inositol transport via diffusion (extracellular to periplasm) | Sn-Glycero-3-phospho-1-inositol [extracellular space] <-> Sn-Glycero-3-phospho-1-inositol [periplasm] | several | - | - | -
G6Ptex: Glucose 6-phosphate transport via diffusion (extracellular to periplasm) | D-Glucose 6-phosphate [extracellular space] <-> D-Glucose 6-phosphate [periplasm] | several | - | - | -
GAMAN6Ptex: D-glucosamine 6-phosphate transport via diffusion (extracellular to periplasm) | D-Glucosamine 6-phosphate [extracellular space] <-> D-Glucosamine 6-phosphate [periplasm] | several | - | - | -
GLCNtex: D-gluconate transport via diffusion (extracellular to periplasm) | D-Gluconate [extracellular space] <-> D-Gluconate [periplasm] | several | - | - | -
GLYBtex: Glycine betaine transport via diffusion (extracellular to periplasm) | Glycine betaine [extracellular space] <-> Glycine betaine [periplasm] | several | - | - | -
H2Otex: H2O transport via diffusion (extracellular to periplasm) | H2O [extracellular space] <-> H2O [periplasm] | several | - | none (spontaneous) | -
HXAtex: Hexanoate transport via diffusion (extracellular to periplasm) | Hexanoate (n-C6:0) [extracellular space] <-> Hexanoate (n-C6:0) [periplasm] | several | - | - | -
Ktex: Potassium transport via diffusion (extracellular to periplasm) | Potassium [extracellular space] <-> Potassium [periplasm] | several | - | - | -
L_LACtex: L-lactate transport via diffusion (extracellular to periplasm) | L-Lactate [extracellular space] <-> L-Lactate [periplasm] | several | - | - | -
LYStex: L-lysine transport via diffusion (extracellular to periplasm) | L-Lysine [extracellular space] <-> L-Lysine [periplasm] | several | - | - | -
MAN6Ptex: Mannose 6-phosphate transport via diffusion (extracellular to periplasm) | D-Mannose 6-phosphate [extracellular space] <-> D-Mannose 6-phosphate [periplasm] | several | - | - | -
MELIBtex: Melibiose transport via diffusion (extracellular to periplasm) | Melibiose [extracellular space] <-> Melibiose [periplasm] | several | - | - | -
MNtex: Manganese (Mn+2) transport via diffusion (extracellular to periplasm) | Mn2+ [extracellular space] <-> Mn2+ [periplasm] | several | - | - | -
NH4tex: Ammonia transport via diffusion (extracellular to periplasm) | Ammonium [extracellular space] <-> Ammonium [periplasm] | several | - | none (spontaneous) | -
NO2tex: Nitrite transport via diffusion (extracellular to periplasm) | Nitrite [extracellular space] <-> Nitrite [periplasm] | several | - | - | -
PPAtex: Propionate transport via diffusion | Propionate (n-C3:0) [extracellular space] <-> Propionate (n-C3:0) [periplasm] | several | - | - | -
SKMtex: Shikimate transport via diffusion (extracellular to periplasm) | Shikimate [extracellular space] <-> Shikimate [periplasm] | several | - | - | -
SUCCtex: Succinate transport via diffusion (extracellular to periplasm) | Succinate [extracellular space] <-> Succinate [periplasm] | several | - | - | -
URAtex: Uracil transport via diffusion (extracellular to periplasm) | Uracil [extracellular space] <-> Uracil [periplasm] | several | - | - | -